One subsystem of Gut microbiome atlas model msp_0172, a genome-scale metabolic model of Ruthenibacterium lactatiformans (metagenomic species pangenome msp_0172): 19 reactions.
The model file names no subsystems; reactions are grouped by the subsystem or pathway that their identifiers have in BiGG, VMH, KEGG or MetaCyc, so a group may be only a fragment of its pathway.

1. UDPglucose 4-epimerase, EC 5.1.3.2
   UDP-glucose <=> UDP-galactose  (cytosol)

2. UDPglucose:alpha-D-galactose-1-phosphate uridylyltransferase, EC 2.7.7.12
   UDP-glucose + D-Galactose 1-phosphate <=> UDP-galactose + Glucose-1-phosphate  (cytosol)

3. Galactosylglycerol galactohydrolase, EC 3.2.1.22
   H2O + Galactosylglycerol => Glycerol + Galactose  (cytosol)

4. ATP:D-galactose 1-phosphotransferase, EC 2.7.1.6
   ATP + Galactose => ADP + D-Galactose 1-phosphate  (cytosol)

5. 1-alpha-D-Galactosyl-myo-inositol galactohydrolase, EC 3.2.1.22
   H2O + Galactinol => Galactose + L-Inositol  (cytosol)

6. Epimelibiose galactohydrolase, EC 3.2.1.22
   H2O + Epimelibiose => Galactose + D-Mannose  (cytosol)

7. Melibiitol galactohydrolase, EC 3.2.1.22
   H2O + Melibiitol => Galactose + Sorbitol  (cytosol)

8. D-Galactonate hydro-lyase, EC 4.2.1.6
   D-Galactonate => H2O + 2-Dehydro-3-deoxy-D-galactonate  (cytosol)

9. ATP:D-tagatose-6-phosphate 1-phosphotransferase, EC 2.7.1.11, 2.7.1.144, 2.7.1.145, 2.7.1.56
   ATP + D-Tagatose 6-phosphate => ADP + D-Tagatose 1,6-biphosphate  (cytosol)

10. ITP:D-Tagatose 6-phosphate 1-phosphotransferase, EC 2.7.1.11
   ITP + D-Tagatose 6-phosphate <=> IDP + D-Tagatose 1,6-biphosphate  (cytosol)

11. CTP:D-Tagatose 6-phosphate 1-phosphotransferase, EC 2.7.1.11
   CTP + D-Tagatose 6-phosphate => CDP + D-Tagatose 1,6-biphosphate  (cytosol)

12. UTP:D-Tagatose 6-phosphate 1-phosphotransferase, EC 2.7.1.11
   UTP + D-Tagatose 6-phosphate => UDP + D-Tagatose 1,6-biphosphate  (cytosol)

13. a-galactosidase (stachyose), EC 3.2.1.22
   H2O + Stachyose => Galactose + Melitose  (cytosol)

14. Raffinose galactohydrolase, EC 3.2.1.22
   H2O + Melitose => Sucrose + Galactose  (cytosol)

15. alpha-D-Glucoside glucohydrolase, EC 3.2.1.20, 3.2.1.26, 3.2.1.48
   H2O + Sucrose => D-Glucose + D-Fructose  (cytosol)

16. Raffinose fructohydrolase, EC 3.2.1.26
   H2O + Melitose => D-Fructose + Melibiose  (cytosol)

17. alpha-D-Glucoside glucohydrolase, EC 3.2.1.20, 3.2.1.22
   H2O + Melibiose => D-Glucose + Galactose  (cytosol)

18. Stachyose fructohydrolase, EC 3.2.1.26
   H2O + Stachyose => D-Fructose + Manninotriose  (cytosol)

19. rxn03838, EC 3.2.1.22
   H2O + Manninotriose => Galactose + Melibiose  (cytosol)

Subsystem: Galactose metabolism